One subsystem of AGORA2 Escherichia coli O111 H8 str CVM9570, a genome-scale metabolic model of Escherichia coli O111 H8 str CVM9570, version 2.01: 16 reactions and 17 genes.

1. arabinose-5-phosphate isomerase, EC 5.3.1.13
   D-ribulose 5-phosphate(2-) <-> D-Arabinose 5-phosphate  (cytosol)
   Genes: BD98_RS00180 or BD98_RS21575

2. altronate hydrolase, EC 4.2.1.7
   D-Altronate -> 2-Dehydro-3-deoxy-D-gluconate + H2O  (cytosol)
   Genes: BD98_RS29225

3. 2-dehydro-3-deoxygluconokinase, EC 2.7.1.178, 2.7.1.45
   2-Dehydro-3-deoxy-D-gluconate + ATP -> 2-Dehydro-3-deoxy-D-gluconate 6-phosphate + ADP + H+  (cytosol)
   Genes: BD98_RS02475

4. L-arabinose isomerase, EC 5.3.1.4
   L-arabinose <-> L-Ribulose  (cytosol)
   Genes: BD98_RS14650

5. glucuronate isomerase (D-glucuronate), EC 5.3.1.12
   D-glucuronate <-> D-Fructuronate  (cytosol)
   Genes: BD98_RS29230

6. Mannonate oxidoreductase, EC 1.1.1.57
   D-Mannonate + NAD+ <-> D-Fructuronate + H+ + NADH  (cytosol)
   Genes: BD98_RS16110 or BD98_RS27420

7. glucuronate isomerase (D-galacturonate), EC 5.3.1.12
   D-Galacturonate <-> D-Tagaturonate  (cytosol)
   Genes: BD98_RS29230

8. tagaturonate reductase, EC 1.1.1.58
   D-Altronate + NAD+ <-> H+ + NADH + D-Tagaturonate  (cytosol)
   Genes: BD98_RS16255

9. 3-keto-L-gulonate 6-phosphate decarboxylase, EC 4.1.1.85
   3-keto-L-gulonate-6-phosphate + H+ -> CO2 + L-Xylulose 5-phosphate  (cytosol)
   Genes: BD98_RS08310

10. L-ribulose-5-phosphate 3-epimerase, EC 5.1.3.22, 5.-.-.-
   L-Ribulose 5-phosphate <-> L-Xylulose 5-phosphate  (cytosol)
   Genes: 1165945.3.1556_37.peg or 1165945.3.1759_38.peg

11. D-mannonate hydrolyase, EC 4.2.1.8
   D-Mannonate -> 2-Dehydro-3-deoxy-D-gluconate + H2O  (cytosol)
   Genes: BD98_RS27415

12. L-ribulose-phosphate 4-epimerase, EC 5.1.3.4
   L-Ribulose 5-phosphate <-> D-xylulose 5-phosphate(2-)  (cytosol)
   Genes: BD98_RS14645

13. Rhamnulokinase, EC 2.7.1.5
   ATP + L-xylulose <-> ADP + H+ + L-Xylulose 1-phosphate  (cytosol)
   Genes: BD98_RS11745

14. xylose isomerase, EC 5.3.1.5
   aldehydo-D-xylose <-> D-xylulose  (cytosol)
   Genes: BD98_RS02235

15. 3-Dehydro-L-gulonate:NAD+ 2-oxidoreductase, EC 1.1.1.130
   3-dehydro-L-gulonate + NADP+ <-> (4R,5S)-4,5,6-trihydroxy-2,3-dioxohexanoate + H+ + NADPH  (cytosol)
   Genes: BD98_RS02180

16. 2,3 dioxo-L-gulonate reductase, EC 1.1.1.-
   (4R,5S)-4,5,6-trihydroxy-2,3-dioxohexanoate + H+ + NADH -> 3-dehydro-L-gulonate + NAD+  (cytosol)
   Genes: BD98_RS02180

Subsystem: Pentose and glucuronate interconversions